phospholipid remodeling (phosphatidylcholine, yeast) in an organism or community that the file does not name
Subsystem of agita_genomic (mishakula-group/Dechloromonas_agitata_GSM), a genome-scale metabolic model of an organism or community that the file does not name. It holds 10 reactions and 2 genes.

- H2O-c0 + Lecithin-c0 <-> H+-c0 + Carboxylic acid-c0 + 2-Lysolecithin in the cytosol. Phosphatidylcholine 2-acylhydrolase (EC 3.1.1.4), encoded by NZ_KI912532_1_2505450_2504419.
- H2O-c0 + Plasmenylethanolamine <-> H+-c0 + Carboxylic acid-c0 + 1-Alkenylglycerophosphoethanolamine in the cytosol. Plasmenylethanolamine 2-acylhydrolase (EC 3.1.1.4), encoded by NZ_KI912532_1_2505450_2504419.
- H2O-c0 + 1-Radyl-2-acyl-sn-glycero-3-phosphocholine <-> H+-c0 + Carboxylic acid-c0 + 1-Alkyl-sn-glycero-3-phosphocholine-c0 in the cytosol. Plasmanylcholine 2-acylhydrolase (EC 3.1.1.4), encoded by NZ_KI912532_1_2505450_2504419.
- H2O-c0 + Plasmenylcholine <-> H+-c0 + Carboxylic acid-c0 + 1-Alkenylglycerophosphocholine in the cytosol. Plasmenylcholine 2-acylhydrolase (EC 3.1.1.4), encoded by NZ_KI912532_1_2505450_2504419.
- H2O-c0 + Plasmenylcholine <-> H+-c0 + Alkanate + 1-Alkenylglycerophosphocholine in the cytosol. Plasmenylcholine 2-acylhydrolase (EC 3.1.1.4), encoded by NZ_KI912532_1_2505450_2504419.
- 1,2-Diacyl-sn-glycerol-c0 + Phospholipid <-> Triglyceride-c0 + Lysophospholipid in the cytosol. Phospholipid:1,2-diacyl-sn-glycerol O-acyltransferase (EC 2.3.1.158), encoded by NZ_KI912532_1_483612_481774.
- H2O-c0 + 1,2-ditetradecanoyl-sn-glycerol 3-phosphate-c0 -> 2 H+-c0 + Myristic acid + 1-tetradecanoyl-sn-glycerol 3-phosphate-c0 in the cytosol. Phospholipase A2 (phosphatidate, n-C14:0) (periplasm) (EC 3.1.1.4), encoded by NZ_KI912532_1_2505450_2504419.
- H2O-c0 + 1,2-dioctadecanoyl-sn-glycerol 3-phosphate-c0 -> 2 H+-c0 + ocdca-c0 + 1-octadecanoyl-sn-glycerol 3-phosphate-c0 in the cytosol. Phospholipase A2 (phosphatidate, n-C18:0) (periplasm) (EC 3.1.1.4), encoded by NZ_KI912532_1_2505450_2504419.
- H2O-c0 + Phosphatidylglycerol didodecanoyl -> H+-c0 + ddca + 1-Acyl-sn-glycero-3-phosphoglycerol dodecanoyl in the cytosol. Phospholipase A2 (phosphatidylglycerol, n-C12:0) (periplasm) (EC 3.1.1.4), encoded by NZ_KI912532_1_2505450_2504419.
- H2O-c0 + Phosphatidylglycerol ditetradecanoyl -> H+-c0 + Myristic acid + 1-Acyl-sn-glycero-3-phosphoglycerol tetradecanoyl in the cytosol. Phospholipase A2 (phosphatidylglycerol, n-C14:0) (periplasm) (EC 3.1.1.4), encoded by NZ_KI912532_1_2505450_2504419.

Genes: NZ_KI912532_1_2505450_2504419, NZ_KI912532_1_483612_481774